Cardiolipin Biosynthesis CL(10:0/15:0/20:0/25:0) (SMP0177921, PW179613)

Organism: Homo sapiens
Category: Metabolic

Description
Cardiolipin (CL) is an important component of the inner mitochondrial membrane where it constitutes about 20% of the total lipid composition. It is essential for the optimal function of numerous enzymes that are involved in mitochondrial energy metabolism (Wikipedia). Cardiolipin biosynthesis occurs mainly in the mitochondria, but there also exists an alternative synthesis route for CDP-diacylglycerol that takes place in the endoplasmic reticulum. This second route may supplement this pathway. All membrane-localized enzymes are coloured dark green in the image. First, dihydroxyacetone phosphate (or glycerone phosphate) from glycolysis is used by the cytosolic enzyme glycerol-3-phosphate dehydrogenase [NAD(+)] to synthesize sn-glycerol 3-phosphate. Second, the mitochondrial outer membrane enzyme glycerol-3-phosphate acyltransferase esterifies an acyl-group to the sn-1 position of sn-glycerol 3-phosphate to form 1-acyl-sn-glycerol 3-phosphate (lysophosphatidic acid or LPA). Third, the enzyme 1-acyl-sn-glycerol-3-phosphate acyltransferase converts LPA into phosphatidic acid (PA or 1,2-diacyl-sn-glycerol 3-phosphate) by esterifying an acyl-group to the sn-2 position of the glycerol backbone. PA is then transferred to the inner mitochondrial membrane to continue cardiolipin synthesis. Fourth, magnesium-dependent phosphatidate cytidylyltransferase catalyzes the conversion of PA into CDP-diacylglycerol. Fifth, CDP-diacylglycerol--glycerol-3-phosphate 3-phosphatidyltransferase synthesizes phosphatidylglycerophosphate (PGP). Sixth, phosphatidylglycerophosphatase and protein-tyrosine phosphatase dephosphorylates PGP to form phosphatidylglycerol (PG). Last, cardiolipin synthase catalyzes the synthesis of cardiolipin by transferring a phosphatidyl group from a second CDP-diacylglycerol to PG. It requires a divalent metal cation cofactor.

Reactions among these elements
1. Dihydroxyacetone phosphate + NADH => Glycerol 3-phosphate + NAD; catalyst: Glycerol-3-phosphate dehydrogenase [NAD(+)], cytoplasmic (GPD1)
2. Decanoyl-CoA + Glycerol 3-phosphate => Coenzyme A + LysoPA(10:0/0:0); catalyst: Glycerol-3-phosphate acyltransferase (GPAM), glycerol-3-phosphate acyltransferase
3. LysoPA(10:0/0:0) + Pentadecanoyl-CoA => Coenzyme A + PA(10:0/15:0); catalyst: 1-Acyl-sn-glycerol-3-phosphate acyltransferase epsilon

Proteins
Glycerol-3-phosphate dehydrogenase [NAD(+)], cytoplasmic (GPD1, P21695); 1-Acyl-sn-glycerol-3-phosphate acyltransferase epsilon (AGPAT5, Q9NUQ2); Phosphatidate cytidylyltransferase 2 (CDS2, O95674); CDP-diacylglycerol--glycerol-3-phosphate 3-phosphatidyltransferase, mitochondrial (PGS1, Q32NB8); Phosphatidylglycerophosphatase and protein-tyrosine phosphatase 1 (PTPMT1, Q8WUK0); Cardiolipin synthase (CRLS1, Q9UJA2); Glycerol-3-phosphate acyltransferase

Genes in the diagram
GPAM

Metabolites
CDP-DG(10:0/15:0); CDP-DG(20:0/25:0); CL(10:0/15:0/20:0/25:0); Coenzyme A; Cytidine monophosphate; Cytidine triphosphate; Decanoyl-CoA; Dihydroxyacetone phosphate; Glycerol 3-phosphate; Hydrogen Ion; LysoPA(10:0/0:0); NAD; NADH; PA(10:0/15:0); Pentadecanoyl-CoA; PG(16:0/16:0); PGP(10:0/15:0); Phosphate; Pyrophosphate; Water

References
PMID 16678169, PMID 21173190, PMID 22409430, PMID 16460752, PMID 24549054, PMID 7772607, PMID 14702039, PMID 17974005